A KEGG organism pathway
Organism: Acinetobacter defluvii (Prokaryotes > Bacteria > other Gammaproteobacteria > Acinetobacter) (part 2 of 2)
Projected from a reference pathway through KEGG orthologs, so not all of it need apply to this organism.

Further reactions
Acyl-carrier protein + Malonyl-CoA <=> Malonyl-[acyl-carrier protein]. Malonyl-CoA + Acyl-carrier protein <=> CoA + Malonyl-[acyl-carrier protein] (R01626, EC 2.3.1.39). Catalysed by [acyl-carrier-protein] S-malonyltransferase: fabD (DJ533_14785).
Acetyl-CoA <=> Malonyl-CoA. ATP + Acetyl-CoA + HCO3- <=> ADP + Orthophosphate + Malonyl-CoA (R00742, EC 6.4.1.2). Catalysed by acetyl-CoA carboxylase, biotin carboxylase subunit: accC (DJ533_09380); acetyl-CoA carboxylase carboxyl transferase subunit alpha: DJ533_16025; acetyl-CoA carboxylase carboxyl transferase subunit beta: DJ533_05835; acetyl-CoA carboxylase biotin carboxyl carrier protein: accB (DJ533_09375).
Acetaldehyde <=> Acetate. Acetaldehyde + NAD+ + H2O <=> Acetate + NADH + H+ (R00710, EC 1.2.1.3). Catalysed by aldehyde dehydrogenase (NAD+): DJ533_01705, DJ533_16225.
Acetate <=> Acetyl-CoA. ATP + Acetate + CoA <=> AMP + Diphosphate + Acetyl-CoA (R00235, EC 6.2.1.1). Catalysed by acetyl-CoA synthetase: acs (DJ533_03415), DJ533_07910, DJ533_09275.
Propanoyl-CoA + Acetyl-CoA <=> 2-Methylacetoacetyl-CoA. Propanoyl-CoA + Acetyl-CoA <=> CoA + 2-Methylacetoacetyl-CoA (R00927, EC 2.3.1.16). Catalysed by acetyl-CoA acyltransferase: fadA.
Acetaldehyde <=> Acetate. Acetaldehyde + NADP+ + H2O <=> Acetate + NADPH + H+ (R00711, EC 1.2.1.-). Catalysed by aldehyde dehydrogenase: DJ533_10095.
Malonyl-CoA <=> Dodecanoyl-[acyl-carrier protein]. Malonyl-CoA + Acetyl-CoA <=> Dodecanoyl-[acyl-carrier protein] (R11671). Catalysed by 3-oxoacyl-[acyl-carrier protein] reductase: DJ533_10230, DJ533_11620, fabG (DJ533_14790), fabG (DJ533_15465); enoyl-[acyl-carrier protein] reductase I: DJ533_15680; [acyl-carrier-protein] S-malonyltransferase: fabD.
L-Aspartate <=> Oxaloacetate. L-Aspartate + 2-Oxoglutarate <=> Oxaloacetate + L-Glutamate (R00355, EC 2.6.1.1). Catalysed by aspartate aminotransferase: DJ533_07680.
Pyruvate <=> Phosphoenolpyruvate. ATP + Pyruvate + H2O <=> AMP + Phosphoenolpyruvate + Orthophosphate (R00199, EC 2.7.9.2). Catalysed by pyruvate, water dikinase: ppsA (DJ533_07635).
Pyruvate <=> Acetyl-CoA. Pyruvate + CoA + NAD+ <=> Acetyl-CoA + CO2 + NADH + H+ (R00209, EC 1.2.1.104). Catalysed by pyruvate dehydrogenase E1 component: aceE (DJ533_03050); dihydrolipoyl dehydrogenase: lpdA, DJ533_15925; pyruvate dehydrogenase E2 component (dihydrolipoyllysine-residue acetyltransferase): DJ533_03055.
Oxaloacetate <=> Phosphoenolpyruvate. GTP + Oxaloacetate <=> GDP + Phosphoenolpyruvate + CO2 (R00431, EC 4.1.1.32). Catalysed by phosphoenolpyruvate carboxykinase (GTP): DJ533_14110.
Oxaloacetate <=> Phosphoenolpyruvate. ITP + Oxaloacetate <=> IDP + Phosphoenolpyruvate + CO2 (R00726, EC 4.1.1.32). Catalysed by phosphoenolpyruvate carboxykinase (GTP): DJ533_14110.
(S)-4-Hydroxymandelate <=> 4-Hydroxyphenylglyoxylate. (S)-4-Hydroxymandelate + Oxygen <=> 4-Hydroxyphenylglyoxylate + Hydrogen peroxide (R06633, EC 1.1.3.46). Catalysed by 4-hydroxymandelate oxidase: DJ533_16435.
L-Tyrosine <=> 3-(4-Hydroxyphenyl)pyruvate. L-Tyrosine + 2-Oxoglutarate <=> 3-(4-Hydroxyphenyl)pyruvate + L-Glutamate (R00734, EC 2.6.1.1, 2.6.1.57, 2.6.1.9). Catalysed by aspartate aminotransferase: DJ533_07680; histidinol-phosphate aminotransferase: DJ533_06000; aromatic-amino-acid transaminase: DJ533_09105.
Dimethylallyl diphosphate <=> tRNA containing 6-isopentenyladenosine. Dimethylallyl diphosphate + tRNA adenine <=> Diphosphate + tRNA containing 6-isopentenyladenosine (R01122, EC 2.5.1.75). Catalysed by tRNA dimethylallyltransferase: miaA (DJ533_11595).
Dimethylallyl diphosphate <=> 1-Hydroxy-2-methyl-2-butenyl 4-diphosphate. Dimethylallyl diphosphate + 2 Oxidized ferredoxin + H2O <=> 1-Hydroxy-2-methyl-2-butenyl 4-diphosphate + 2 Reduced ferredoxin + 2 H+ (R08210, EC 1.17.7.4). Catalysed by 4-hydroxy-3-methylbut-2-en-1-yl diphosphate reductase: ispH.
Menaquinone <=> Menaquinol. Menaquinone + H+ + NADH <=> Menaquinol + NAD+ (R02964, EC 1.6.5.2). Catalysed by NAD(P)H dehydrogenase (quinone): DJ533_04000; NAD(P)H dehydrogenase (quinone): wrbA (DJ533_05185), DJ533_06630, DJ533_13865.
Isochorismate <=> Salicylate. Isochorismate <=> Salicylate + Pyruvate (R06602, EC 4.2.99.21). Catalysed by isochorismate pyruvate lyase: DJ533_02690.
Phylloquinol <=> Phylloquinone. Phylloquinone + NADH + H+ <=> Phylloquinol + NAD+ (R03816, EC 1.6.5.2). Catalysed by NAD(P)H dehydrogenase (quinone): DJ533_04000; NAD(P)H dehydrogenase (quinone): wrbA, DJ533_06630, DJ533_13865.
L-Valine <=> 3-Methyl-2-oxobutanoic acid. L-Valine + Pyruvate <=> 3-Methyl-2-oxobutanoic acid + L-Alanine (R01215, EC 2.6.1.66). Catalysed by alanine-synthesizing transaminase: DJ533_12270.
2-Oxoglutarate <=> Succinyl-CoA. 2-Oxoglutarate + CoA + NAD+ <=> Succinyl-CoA + CO2 + NADH + H+ (R08549, EC 1.2.1.105). Catalysed by 2-oxoglutarate dehydrogenase E1 component: DJ533_06715; dihydrolipoyl dehydrogenase: lpdA, DJ533_15925; 2-oxoglutarate dehydrogenase E2 component (dihydrolipoamide succinyltransferase): odhB (DJ533_06720).
L-Glutamate <=> 2-Oxoglutarate. 2 L-Glutamate + NADP+ <=> L-Glutamine + 2-Oxoglutarate + NADPH + H+ (R00114, EC 1.4.1.13). Catalysed by glutamate synthase (NADPH) large chain: gltB (DJ533_03815); glutamate synthase (NADPH) small chain: DJ533_03820.
L-Glutamate <=> L-Glutamyl 5-phosphate. ATP + L-Glutamate <=> ADP + L-Glutamyl 5-phosphate (R00239, EC 2.7.2.11). Catalysed by glutamate 5-kinase: DJ533_12180.
L-Glutamate <=> N-Acetyl-L-glutamate. Acetyl-CoA + L-Glutamate <=> CoA + N-Acetyl-L-glutamate (R00259, EC 2.3.1.1). Catalysed by glutamate N-acetyltransferase / amino-acid N-acetyltransferase: argJ (DJ533_05875); amino-acid N-acetyltransferase: DJ533_18260.
N-Acetyl-L-glutamate <=> N-Acetyl-L-glutamate 5-phosphate. ATP + N-Acetyl-L-glutamate <=> ADP + N-Acetyl-L-glutamate 5-phosphate (R02649, EC 2.7.2.8). Catalysed by acetylglutamate kinase: argB (DJ533_15220).
L-Glutamate + L-Aspartate 4-semialdehyde <=> 2-Oxoglutarate + L-2,4-Diaminobutanoate (R06977, EC 2.6.1.76). Catalysed by diaminobutyrate-2-oxoglutarate transaminase: DJ533_12205.
Links L-2,4-Diaminobutanoate and 1,3-Diaminopropane. L-2,4-Diaminobutanoate <=> 1,3-Diaminopropane + CO2 (R07650, EC 4.1.1.86). Catalysed by L-2,4-diaminobutyrate decarboxylase: DJ533_12200.
Uroporphyrinogen I <=> Coproporphyrinogen I. Uroporphyrinogen I <=> Coproporphyrinogen I + 4 CO2 (R04972, EC 4.1.1.37). Catalysed by uroporphyrinogen decarboxylase: DJ533_12310.
Heme <=> Heme O. Heme + H2O + trans,trans-Farnesyl diphosphate <=> Heme O + Diphosphate (R07411, EC 2.5.1.141). Catalysed by heme o synthase: cyoE (DJ533_07605).
3-Phospho-D-glycerate <=> 3-Phospho-D-glyceroyl phosphate. ATP + 3-Phospho-D-glycerate <=> ADP + 3-Phospho-D-glyceroyl phosphate (R01512, EC 2.7.2.3). Catalysed by phosphoglycerate kinase: DJ533_11230.
3-Phospho-D-glycerate <=> 3-Phosphonooxypyruvate. 3-Phospho-D-glycerate + NAD+ <=> 3-Phosphonooxypyruvate + NADH + H+ (R01513, EC 1.1.1.95). Catalysed by D-3-phosphoglycerate dehydrogenase / 2-oxoglutarate reductase: serA (DJ533_17195).
L-Serine <=> Pyruvate. L-Serine <=> Pyruvate + Ammonia (R00220, EC 4.3.1.19). Catalysed by threonine dehydratase: ilvA (DJ533_08880).
L-Serine <=> O-Phospho-L-serine. O-Phospho-L-serine + H2O <=> L-Serine + Orthophosphate (R00582, EC 3.1.3.3). Catalysed by phosphoserine phosphatase: serB (DJ533_18010); phosphoserine / homoserine phosphotransferase: thrH.
O-Phospho-L-serine <=> 3-Phosphonooxypyruvate. O-Phospho-L-serine + 2-Oxoglutarate <=> 3-Phosphonooxypyruvate + L-Glutamate (R04173, EC 2.6.1.52). Catalysed by phosphoserine aminotransferase: serC (DJ533_07100).
L-Cystathionine <=> L-Homocysteine. L-Cystathionine + H2O <=> L-Homocysteine + Ammonia + Pyruvate (R01286, EC 4.4.1.13). Catalysed by cysteine-S-conjugate beta-lyase: DJ533_04910.
L-Homocysteine <=> L-Methionine. 5-Methyltetrahydrofolate + L-Homocysteine <=> Tetrahydrofolate + L-Methionine (R00946, EC 2.1.1.13). Catalysed by 5-methyltetrahydrofolate--homocysteine methyltransferase: metH (DJ533_06770).
2-(2'-Methylthio)ethylmalic acid <=> 3-(2'-Methylthio)ethylmalic acid (R08620, EC 4.2.1.170). Catalysed by 3-isopropylmalate/(R)-2-methylmalate dehydratase large subunit: leuC.
2-Oxo-5-methylthiopentanoic acid <=> Homomethionine. 2-Oxo-5-methylthiopentanoic acid + L-Amino acid <=> Homomethionine + 2-Oxo acid (R08622, EC 2.6.1.-). Catalysed by branched-chain amino acid aminotransferase: DJ533_05570.
L-Homocysteine <=> L-Methionine. 5-Methyltetrahydropteroyltri-L-glutamate + L-Homocysteine <=> Tetrahydropteroyltri-L-glutamate + L-Methionine (R04405, EC 2.1.1.14). Catalysed by 5-methyltetrahydropteroyltriglutamate--homocysteine methyltransferase: DJ533_14810.
D-Glycerate <=> 2-Phospho-D-glycerate. D-Glycerate + ATP <=> 2-Phospho-D-glycerate + ADP (R08572, EC 2.7.1.165). Catalysed by glycerate 2-kinase: DJ533_16635.
2-Phospho-D-glycerate <=> Phosphoenolpyruvate. 2-Phospho-D-glycerate <=> Phosphoenolpyruvate + H2O (R00658, EC 4.2.1.11). Catalysed by enolase 1/2/3: DJ533_10295.
2-Phospho-D-glycerate <=> 3-Phospho-D-glycerate (R01518, EC 5.4.2.12). Catalysed by 2,3-bisphosphoglycerate-independent phosphoglycerate mutase: DJ533_04155.
Ammonia <=> L-Glutamine. L-Glutamine + H2O <=> L-Glutamate + Ammonia (R00256, EC 3.5.1.38, 6.3.5.5). Catalysed by carbamoyl-phosphate synthase large subunit: carB; carbamoyl-phosphate synthase small subunit: carA; glutamin-(asparagin-)ase: DJ533_12280.
L-Proline <=> (S)-1-Pyrroline-5-carboxylate. L-Proline + NAD+ <=> (S)-1-Pyrroline-5-carboxylate + NADH + H+ (R01248, EC 1.5.1.2). Catalysed by pyrroline-5-carboxylate reductase: DJ533_16015.
L-Proline <=> (S)-1-Pyrroline-5-carboxylate. L-Proline + NADP+ <=> (S)-1-Pyrroline-5-carboxylate + NADPH + H+ (R01251, EC 1.5.1.2). Catalysed by pyrroline-5-carboxylate reductase: DJ533_16015.
ATP + Glycerol <=> ADP + sn-Glycerol 3-phosphate (R00847, EC 2.7.1.30). Catalysed by glycerol kinase: glpK (DJ533_06540).
Links D-Glyceraldehyde and D-Glycerate. D-Glyceraldehyde + NAD+ + H2O <=> D-Glycerate + NADH + H+ (R01752, EC 1.2.1.3). Catalysed by aldehyde dehydrogenase (NAD+): DJ533_01705, DJ533_16225.
Links Triacylglycerol and 1,2-Diacyl-sn-glycerol. Triacylglycerol + H2O <=> 1,2-Diacyl-sn-glycerol + Fatty acid (R02250, EC 3.1.1.3). Catalysed by triacylglycerol lipase: DJ533_17240.
CDP-diacylglycerol <=> Phosphatidylserine. CDP-diacylglycerol + L-Serine <=> CMP + Phosphatidylserine (R01800, EC 2.7.8.8). Catalysed by CDP-diacylglycerol---serine O-phosphatidyltransferase: pssA (DJ533_05285).
Phosphatidylserine <=> Phosphatidylethanolamine. Phosphatidylserine <=> Phosphatidylethanolamine + CO2 (R02055, EC 4.1.1.65). Catalysed by phosphatidylserine decarboxylase: psd (DJ533_17970).
Phosphatidate <=> CDP-diacylglycerol. CTP + Phosphatidate <=> Diphosphate + CDP-diacylglycerol (R01799, EC 2.7.7.41). Catalysed by phosphatidate cytidylyltransferase: DJ533_08505, DJ533_10895.
Phosphatidylcholine <=> 1,2-Diacyl-sn-glycerol. Phosphatidylcholine + H2O <=> 1,2-Diacyl-sn-glycerol + Choline phosphate (R01312, EC 3.1.4.3). Catalysed by phospholipase C: DJ533_18200.
1,2-Diacyl-sn-glycerol <=> Phosphatidate. ATP + 1,2-Diacyl-sn-glycerol <=> ADP + Phosphatidate (R02240, EC 2.7.1.107). Catalysed by diacylglycerol kinase (ATP): DJ533_07180.
Links Triacylglycerol and 1,2-Diacyl-sn-glycerol. Triacylglycerol + CoA <=> 1,2-Diacyl-sn-glycerol + Acyl-CoA (R02251, EC 2.3.1.20). Catalysed by wax synthase / diacylglycerol O-acyltransferase: DJ533_13200.
Phosphatidylcholine <=> (9Z,12Z,15Z)-Octadecatrienoic acid. Phosphatidylcholine + H2O <=> 1-Acyl-sn-glycero-3-phosphocholine + (9Z,12Z,15Z)-Octadecatrienoic acid (R07859, EC 3.1.1.4). Catalysed by phospholipase A1/A2: DJ533_11255.
Phosphatidylcholine <=> (9Z,12Z,15Z)-Octadecatrienoic acid. Phosphatidylcholine + H2O <=> 2-Acyl-sn-glycero-3-phosphocholine + (9Z,12Z,15Z)-Octadecatrienoic acid (R07860, EC 3.1.1.32). Catalysed by phospholipase A1/A2: DJ533_11255.
Phosphatidylethanolamine <=> 1,2-Diacyl-sn-glycerol. Phosphatidylethanolamine + H2O <=> 1,2-Diacyl-sn-glycerol + Ethanolamine phosphate (R02052, EC 3.1.4.3). Catalysed by phospholipase C: DJ533_18200.
ADP <=> ATP. ATP + NDP <=> ADP + Nucleoside triphosphate (R00331, EC 2.7.4.6). Catalysed by nucleoside-diphosphate kinase: DJ533_15590.
L-Glutamate 5-semialdehyde <=> L-Glutamyl 5-phosphate. L-Glutamate 5-semialdehyde + Orthophosphate + NADP+ <=> L-Glutamyl 5-phosphate + NADPH + H+ (R03313, EC 1.2.1.41). Catalysed by glutamate-5-semialdehyde dehydrogenase: DJ533_16345.
N-Acetyl-L-glutamate 5-semialdehyde <=> N-Acetyl-L-glutamate 5-phosphate. N-Acetyl-L-glutamate 5-semialdehyde + Orthophosphate + NADP+ <=> N-Acetyl-L-glutamate 5-phosphate + NADPH + H+ (R03443, EC 1.2.1.38). Catalysed by N-acetyl-gamma-glutamyl-phosphate reductase: DJ533_10425.
sn-Glycerol 3-phosphate <=> Glycerone phosphate. sn-Glycerol 3-phosphate + NAD+ <=> Glycerone phosphate + NADH + H+ (R00842, EC 1.1.1.94). Catalysed by glycerol-3-phosphate dehydrogenase (NAD(P)+): DJ533_11785.
sn-Glycerol 3-phosphate <=> Glycerone phosphate. sn-Glycerol 3-phosphate + NADP+ <=> Glycerone phosphate + NADPH + H+ (R00844, EC 1.1.1.94). Catalysed by glycerol-3-phosphate dehydrogenase (NAD(P)+): DJ533_11785.
sn-Glycerol 3-phosphate <=> Glycerone phosphate. sn-Glycerol 3-phosphate + FAD <=> Glycerone phosphate + FADH2 (R00848, EC 1.1.5.3). Catalysed by glycerol-3-phosphate dehydrogenase: DJ533_14120.
sn-Glycerol 3-phosphate <=> 1-Acyl-sn-glycerol 3-phosphate. sn-Glycerol 3-phosphate + Acyl-CoA <=> 1-Acyl-sn-glycerol 3-phosphate + CoA (R00851, EC 2.3.1.15). Catalysed by glycerol-3-phosphate O-acyltransferase: plsB (DJ533_04865), plsB (DJ533_09015).
D-Ribulose 5-phosphate <=> D-Xylulose 5-phosphate (R01529, EC 5.1.3.1). Catalysed by ribulose-phosphate 3-epimerase: DJ533_15105.
2-Polyprenyl-6-methoxyphenol <=> 2-Polyprenyl-6-methoxy-1,4-benzoquinone. 2-Polyprenyl-6-methoxyphenol + Oxygen <=> 2-Polyprenyl-6-methoxy-1,4-benzoquinone + H2O (R08773, EC 1.14.13.-). Catalysed by 2-octaprenyl-6-methoxyphenol hydroxylase: ubiH.
2-Polyprenyl-6-methoxy-1,4-benzoquinone <=> 2-Polyprenyl-3-methyl-6-methoxy-1,4-benzoquinone. 2-Polyprenyl-6-methoxy-1,4-benzoquinone + S-Adenosyl-L-methionine <=> 2-Polyprenyl-3-methyl-6-methoxy-1,4-benzoquinone + S-Adenosyl-L-homocysteine (R08774). Catalysed by demethylmenaquinone methyltransferase / 2-methoxy-6-polyprenyl-1,4-benzoquinol methylase: ubiE.
2-Polyprenyl-3-methyl-6-methoxy-1,4-benzoquinone <=> 2-Polyprenyl-3-methyl-5-hydroxy-6-methoxy-1,4-benzoquinone. 2-Polyprenyl-3-methyl-6-methoxy-1,4-benzoquinone + Reduced acceptor + Oxygen <=> 2-Polyprenyl-3-methyl-5-hydroxy-6-methoxy-1,4-benzoquinone + Acceptor + H2O (R08775, EC 1.14.13.-). Catalysed by 3-demethoxyubiquinol 3-hydroxylase: coq7.
D-Fructose 1,6-bisphosphate <=> Glycerone phosphate + D-Glyceraldehyde 3-phosphate (R01068, EC 4.1.2.13). Catalysed by fructose-bisphosphate aldolase, class II: DJ533_11215.
D-Glyceraldehyde 3-phosphate <=> Glycerone phosphate (R01015, EC 5.3.1.1). Catalysed by triosephosphate isomerase (TIM): DJ533_17420.
D-Glyceraldehyde 3-phosphate <=> 3-Phospho-D-glyceroyl phosphate. D-Glyceraldehyde 3-phosphate + Orthophosphate + NAD+ <=> 3-Phospho-D-glyceroyl phosphate + NADH + H+ (R01061, EC 1.2.1.12). Catalysed by glyceraldehyde 3-phosphate dehydrogenase (phosphorylating): DJ533_07885, DJ533_07985.
D-Glyceraldehyde 3-phosphate + D-Fructose 6-phosphate <=> D-Erythrose 4-phosphate + D-Xylulose 5-phosphate. D-Fructose 6-phosphate + D-Glyceraldehyde 3-phosphate <=> D-Erythrose 4-phosphate + D-Xylulose 5-phosphate (R01067, EC 2.2.1.1). Catalysed by transketolase: tkt (DJ533_10400).
D-Glyceraldehyde 3-phosphate + Sedoheptulose 7-phosphate <=> D-Xylulose 5-phosphate + D-Ribose 5-phosphate. Sedoheptulose 7-phosphate + D-Glyceraldehyde 3-phosphate <=> D-Ribose 5-phosphate + D-Xylulose 5-phosphate (R01641, EC 2.2.1.1). Catalysed by transketolase: tkt.
D-Ribose 5-phosphate <=> 5-Phospho-alpha-D-ribose 1-diphosphate. ATP + D-Ribose 5-phosphate <=> AMP + 5-Phospho-alpha-D-ribose 1-diphosphate (R01049, EC 2.7.6.1). Catalysed by ribose-phosphate pyrophosphokinase: DJ533_06560.
D-Ribose 5-phosphate <=> D-Ribulose 5-phosphate (R01056, EC 5.3.1.6). Catalysed by ribose 5-phosphate isomerase A: rpiA (DJ533_08885).
D-Glyceraldehyde 3-phosphate + Sedoheptulose 7-phosphate <=> D-Erythrose 4-phosphate + D-Fructose 6-phosphate. Sedoheptulose 7-phosphate + D-Glyceraldehyde 3-phosphate <=> D-Erythrose 4-phosphate + D-Fructose 6-phosphate (R08575, EC 2.2.1.2). Catalysed by transaldolase: tal (DJ533_08450).
D-Fructose 6-phosphate <=> D-Fructose 1,6-bisphosphate. D-Fructose 1,6-bisphosphate + H2O <=> D-Fructose 6-phosphate + Orthophosphate (R00762, EC 3.1.3.11). Catalysed by fructose-1,6-bisphosphatase I: DJ533_06900.
2-Oxoadipate <=> Glutaryl-CoA. 2-Oxoadipate + CoA + NAD+ <=> Glutaryl-CoA + CO2 + NADH + H+ (R01933, EC 1.2.1.-). Catalysed by dihydrolipoyl dehydrogenase: lpdA, DJ533_15925; 2-oxoglutarate dehydrogenase E2 component (dihydrolipoamide succinyltransferase): odhB.
Glutaryl-CoA <=> Crotonoyl-CoA. Glutaryl-CoA + Electron-transferring flavoprotein <=> Crotonoyl-CoA + Reduced electron-transferring flavoprotein + CO2 (R02488, EC 1.3.8.6). Catalysed by glutaryl-CoA dehydrogenase: DJ533_08385.
Indole <=> L-Tryptophan. L-Serine + Indole <=> L-Tryptophan + H2O (R00674, EC 4.2.1.20). Catalysed by tryptophan synthase alpha chain: DJ533_05830, DJ533_09740; tryptophan synthase beta chain: trpB.
meso-2,6-Diaminoheptanedioate <=> L-2-Amino-6-oxoheptanedioate. meso-2,6-Diaminoheptanedioate + NADP+ + H2O <=> L-2-Amino-6-oxoheptanedioate + Ammonia + NADPH + H+ (R02755, EC 1.4.1.16). Catalysed by diaminopimelate dehydrogenase: DJ533_05515.
Urea <=> Urea-1-carboxylate. ATP + Urea + HCO3- <=> ADP + Orthophosphate + Urea-1-carboxylate (R00774, EC 6.3.4.6). Catalysed by urea/guanidine carboxylase: uca (DJ533_07135).
Urea-1-carboxylate <=> CO2. Urea-1-carboxylate + H2O <=> 2 CO2 + 2 Ammonia (R00005, EC 3.5.1.54). Catalysed by allophanate hydrolase: atzF (DJ533_13280).
Prephenate <=> 3-(4-Hydroxyphenyl)pyruvate. Prephenate + NAD+ <=> 3-(4-Hydroxyphenyl)pyruvate + CO2 + NADH + H+ (R01728, EC 1.3.1.12). Catalysed by cyclohexadieny/prephenate dehydrogenase / 3-phosphoshikimate 1-carboxyvinyltransferase: DJ533_08925.
Isocitrate <=> Oxalosuccinate. Isocitrate + NADP+ <=> Oxalosuccinate + NADPH + H+ (R01899, EC 1.1.1.42). Catalysed by isocitrate dehydrogenase: DJ533_05555, DJ533_12350.
Oxalosuccinate <=> 2-Oxoglutarate. Oxalosuccinate <=> 2-Oxoglutarate + CO2 (R00268, EC 1.1.1.42). Catalysed by isocitrate dehydrogenase: DJ533_05555, DJ533_12350.
(S)-Malate <=> Oxaloacetate. (S)-Malate + Quinone <=> Oxaloacetate + Hydroquinone (R00361, EC 1.1.5.4). Catalysed by malate dehydrogenase (quinone): mqo (DJ533_08065).
(S)-Malate <=> Fumarate. (S)-Malate <=> Fumarate + H2O (R01082, EC 4.2.1.2). Catalysed by fumarate hydratase, class I: DJ533_16375; fumarate hydratase, class II: fumC (DJ533_09440).
D-Glucose 1-phosphate <=> alpha-D-Glucose 6-phosphate (R00959, EC 5.4.2.2). Catalysed by phosphomannomutase / phosphoglucomutase: DJ533_15225.
alpha-D-Glucose 6-phosphate <=> beta-D-Glucose 6-phosphate (R02739, EC 5.3.1.9). Catalysed by glucose-6-phosphate isomerase: DJ533_18065.
alpha-D-Glucose 6-phosphate <=> beta-D-Fructose 6-phosphate (R02740, EC 5.3.1.9). Catalysed by glucose-6-phosphate isomerase: DJ533_18065.
alpha-D-Glucose 6-phosphate <=> D-Fructose 6-phosphate (R13199, EC 5.3.1.9). Catalysed by glucose-6-phosphate isomerase: DJ533_18065.
D-Glucose 1-phosphate <=> D-Glucose 6-phosphate (R08639, EC 5.4.2.2). Catalysed by phosphomannomutase / phosphoglucomutase: DJ533_15225.
D-Glucose 6-phosphate <=> D-Fructose 6-phosphate (R00771, EC 5.3.1.9). Catalysed by glucose-6-phosphate isomerase: DJ533_18065.
1D-myo-Inositol 3-phosphate <=> myo-Inositol. 1D-myo-Inositol 3-phosphate + H2O <=> myo-Inositol + Orthophosphate (R01187, EC 3.1.3.25). Catalysed by myo-inositol-1(or 4)-monophosphatase: DJ533_04780.
L-Homoserine <=> O-Succinyl-L-homoserine. Succinyl-CoA + L-Homoserine <=> CoA + O-Succinyl-L-homoserine (R01777, EC 2.3.1.46). Catalysed by homoserine O-acetyltransferase/O-succinyltransferase: DJ533_16445.
Succinate <=> Succinyl-CoA. ATP + Succinate + CoA <=> ADP + Orthophosphate + Succinyl-CoA (R00405, EC 6.2.1.5). Catalysed by succinyl-CoA synthetase alpha subunit: sucD (DJ533_06735); succinyl-CoA synthetase beta subunit: sucC (DJ533_06730).
Succinate <=> Fumarate. Quinone + Succinate <=> Hydroquinone + Fumarate (R02164, EC 1.3.5.1). Catalysed by succinate dehydrogenase flavoprotein subunit: DJ533_06705; succinate dehydrogenase iron-sulfur subunit: DJ533_06710; succinate dehydrogenase cytochrome b subunit: sdhC (DJ533_00965), sdhC (DJ533_06695); succinate dehydrogenase membrane anchor subunit: sdhD (DJ533_06700).
Succinate <=> Succinyl-CoA. Succinyl-CoA + Acetate <=> Acetyl-CoA + Succinate (R10343, EC 2.8.3.18). Catalysed by succinyl-CoA:acetate CoA-transferase: DJ533_08800, DJ533_17660.
L-Threonine <=> 2-Oxobutanoate. L-Threonine <=> 2-Oxobutanoate + Ammonia (R00996, EC 4.3.1.19). Catalysed by threonine dehydratase: ilvA.
beta-Citronellol <=> (R)-(+)-Citronellal. beta-Citronellol + NAD+ <=> (R)-(+)-Citronellal + NADH + H+ (R10125, EC 1.1.1.-). Catalysed by citronellol/citronellal dehydrogenase: DJ533_05365; citronellol/citronellal dehydrogenase: DJ533_08775.
Fe-coproporphyrin III <=> Coproporphyrin III. Fe-coproporphyrin III + 2 H+ <=> Coproporphyrin III + Fe2+ (R11329, EC 4.99.1.9). Catalysed by protoporphyrin/coproporphyrin ferrochelatase: DJ533_04645.
Aminofructose 6-phosphate <=> Iminoerythrose 4-phosphate. Aminofructose 6-phosphate + D-Ribose 5-phosphate <=> Iminoerythrose 4-phosphate + Sedoheptulose 7-phosphate (R06590, EC 2.2.1.1). Catalysed by transketolase: tkt.
AMP <=> ADP. ATP + AMP <=> 2 ADP (R00127, EC 2.7.4.3). Catalysed by adenylate kinase: DJ533_14615.
IMP <=> 1-(5'-Phosphoribosyl)-5-formamido-4-imidazolecarboxamide. IMP + H2O <=> 1-(5'-Phosphoribosyl)-5-formamido-4-imidazolecarboxamide (R01127, EC 3.5.4.10). Catalysed by phosphoribosylaminoimidazolecarboxamide formyltransferase / IMP cyclohydrolase: purH (DJ533_07325).
IMP <=> Xanthosine 5'-phosphate. IMP + NAD+ + H2O <=> Xanthosine 5'-phosphate + NADH + H+ (R01130, EC 1.1.1.205). Catalysed by IMP dehydrogenase: guaB (DJ533_03080).
Xanthosine 5'-phosphate <=> Xanthine. Xanthosine 5'-phosphate + Diphosphate <=> Xanthine + 5-Phospho-alpha-D-ribose 1-diphosphate (R02142, EC 2.4.2.22, 2.4.2.8). Catalysed by hypoxanthine phosphoribosyltransferase: hpt (DJ533_18540); xanthine phosphoribosyltransferase: DJ533_05200.
Xanthosine 5'-phosphate <=> Xanthosine. Xanthosine 5'-phosphate + H2O <=> Xanthosine + Orthophosphate (R02719, EC 3.1.3.5). Catalysed by 5'-nucleotidase: DJ533_13550; 5'/3'-nucleotidase: surE (DJ533_06935); 5'-nucleotidase / UDP-sugar diphosphatase: DJ533_02580.
Xanthosine <=> Xanthine. Xanthosine + Orthophosphate <=> Xanthine + alpha-D-Ribose 1-phosphate (R02297, EC 2.4.2.1). Catalysed by purine/pyrimidine-nucleoside phosphorylase: DJ533_17455.
L-Asparagine <=> L-Aspartate. L-Asparagine + H2O <=> L-Aspartate + Ammonia (R00485, EC 3.5.1.1, 3.5.1.38). Catalysed by L-asparaginase: DJ533_16745; glutamin-(asparagin-)ase: DJ533_12280.
Sulfate <=> Adenylyl sulfate. ATP + Sulfate <=> Diphosphate + Adenylyl sulfate (R00529, EC 2.7.7.4). Catalysed by sulfate adenylyltransferase subunit 1: cysN (DJ533_06860); sulfate adenylyltransferase subunit 2: cysD (DJ533_06855).
Ethanol <=> Acetaldehyde. Ethanol + NADP+ <=> Acetaldehyde + NADPH + H+ (R00746, EC 1.1.1.2). Catalysed by alcohol/geraniol dehydrogenase (NADP+): DJ533_02745.
Ethanol <=> Acetaldehyde. Ethanol + NAD+ <=> Acetaldehyde + NADH + H+ (R00754, EC 1.1.1.1). Catalysed by S-(hydroxymethyl)glutathione dehydrogenase / alcohol dehydrogenase: DJ533_09795; alcohol dehydrogenase: DJ533_10080.
5-Phosphoribosylamine <=> 5-Phospho-alpha-D-ribose 1-diphosphate. 5-Phosphoribosylamine + Diphosphate + L-Glutamate <=> L-Glutamine + 5-Phospho-alpha-D-ribose 1-diphosphate + H2O (R01072, EC 2.4.2.14). Catalysed by amidophosphoribosyltransferase: purF (DJ533_11755).
L-Leucine <=> 4-Methyl-2-oxopentanoate. L-Leucine + 2-Oxoglutarate <=> 4-Methyl-2-oxopentanoate + L-Glutamate (R01090, EC 2.6.1.42). Catalysed by branched-chain amino acid aminotransferase: DJ533_05570.
Butanoyl-CoA <=> Crotonoyl-CoA. Butanoyl-CoA + FAD <=> FADH2 + Crotonoyl-CoA (R01175, EC 1.3.8.1, 1.3.8.7). Catalysed by butyryl-CoA dehydrogenase: DJ533_09280; acyl-CoA dehydrogenase: DJ533_05330, DJ533_09810, DJ533_11110.
(S)-3-Hydroxybutanoyl-CoA <=> Acetoacetyl-CoA. (S)-3-Hydroxybutanoyl-CoA + NAD+ <=> Acetoacetyl-CoA + NADH + H+ (R01975, EC 1.1.1.35). Catalysed by 3-hydroxyacyl-CoA dehydrogenase / enoyl-CoA hydratase / 3-hydroxybutyryl-CoA epimerase: DJ533_05770; 3-hydroxyacyl-CoA dehydrogenase / enoyl-CoA hydratase / 3-hydroxybutyryl-CoA epimerase / enoyl-CoA isomerase: fadB (DJ533_03940).
N-Acetylornithine <=> N-Acetyl-L-glutamate 5-semialdehyde. N-Acetylornithine + 2-Oxoglutarate <=> N-Acetyl-L-glutamate 5-semialdehyde + L-Glutamate (R02283, EC 2.6.1.11). Catalysed by acetylornithine/N-succinyldiaminopimelate aminotransferase: DJ533_06950, DJ533_08745.
Long-chain aldehyde <=> Long-chain acyl-CoA. Long-chain aldehyde + CoA + NADP+ <=> Long-chain acyl-CoA + NADPH + H+ (R02620, EC 1.2.1.-). Catalysed by fatty acyl-CoA reductase: DJ533_17635.
Long-chain alcohol <=> Wax ester. Long-chain acyl-CoA + Long-chain alcohol <=> CoA + Wax ester (R13459, EC 2.3.1.75). Catalysed by wax synthase / diacylglycerol O-acyltransferase: DJ533_13200.
(S)-3-Hydroxybutanoyl-CoA <=> Crotonoyl-CoA. (S)-3-Hydroxybutanoyl-CoA <=> Crotonoyl-CoA + H2O (R03026, EC 4.2.1.17). Catalysed by enoyl-CoA hydratase: DJ533_09285; 3-hydroxyacyl-CoA dehydrogenase / enoyl-CoA hydratase / 3-hydroxybutyryl-CoA epimerase: DJ533_05770; 3-hydroxyacyl-CoA dehydrogenase / enoyl-CoA hydratase / 3-hydroxybutyryl-CoA epimerase / enoyl-CoA isomerase: fadB.
(S)-2-Methylbutanoyl-CoA <=> 2-Methylbut-2-enoyl-CoA. (S)-2-Methylbutanoyl-CoA + Acceptor <=> 2-Methylbut-2-enoyl-CoA + Reduced acceptor (R03172, EC 1.3.8.1, 1.3.8.7). Catalysed by butyryl-CoA dehydrogenase: DJ533_09280; acyl-CoA dehydrogenase: DJ533_05330, DJ533_09810, DJ533_11110.
5-Phosphoribosylamine <=> 5'-Phosphoribosylglycinamide. ATP + 5-Phosphoribosylamine + Glycine <=> ADP + Orthophosphate + 5'-Phosphoribosylglycinamide (R04144, EC 6.3.4.13). Catalysed by phosphoribosylamine---glycine ligase: purD (DJ533_07320).
5'-Phosphoribosylglycinamide <=> 5'-Phosphoribosyl-N-formylglycinamide. 10-Formyltetrahydrofolate + 5'-Phosphoribosylglycinamide <=> Tetrahydrofolate + 5'-Phosphoribosyl-N-formylglycinamide (R04325, EC 2.1.2.2). Catalysed by phosphoribosylglycinamide formyltransferase 1: DJ533_07560.
5'-Phosphoribosyl-N-formylglycinamide <=> 2-(Formamido)-N1-(5'-phosphoribosyl)acetamidine. ATP + 5'-Phosphoribosyl-N-formylglycinamide + L-Glutamine + H2O <=> ADP + Orthophosphate + 2-(Formamido)-N1-(5'-phosphoribosyl)acetamidine + L-Glutamate (R04463, EC 6.3.5.3). Catalysed by phosphoribosylformylglycinamidine synthase: purL (DJ533_07055).
2-(Formamido)-N1-(5'-phosphoribosyl)acetamidine <=> Aminoimidazole ribotide. ATP + 2-(Formamido)-N1-(5'-phosphoribosyl)acetamidine <=> ADP + Orthophosphate + Aminoimidazole ribotide (R04208, EC 6.3.3.1). Catalysed by phosphoribosylformylglycinamidine cyclo-ligase: purM (DJ533_07565).
Aminoimidazole ribotide <=> 5-Carboxyamino-1-(5-phospho-D-ribosyl)imidazole. ATP + Aminoimidazole ribotide + HCO3- <=> ADP + Orthophosphate + 5-Carboxyamino-1-(5-phospho-D-ribosyl)imidazole (R07404, EC 6.3.4.18). Catalysed by 5-(carboxyamino)imidazole ribonucleotide synthase: DJ533_18470.
5-Carboxyamino-1-(5-phospho-D-ribosyl)imidazole <=> 1-(5-Phospho-D-ribosyl)-5-amino-4-imidazolecarboxylate (R07405, EC 5.4.99.18). Catalysed by 5-(carboxyamino)imidazole ribonucleotide mutase: purE (DJ533_18475).
1-(5-Phospho-D-ribosyl)-5-amino-4-imidazolecarboxylate <=> 1-(5'-Phosphoribosyl)-5-amino-4-(N-succinocarboxamide)-imidazole. ATP + 1-(5-Phospho-D-ribosyl)-5-amino-4-imidazolecarboxylate + L-Aspartate <=> ADP + Orthophosphate + 1-(5'-Phosphoribosyl)-5-amino-4-(N-succinocarboxamide)-imidazole (R04591, EC 6.3.2.6). Catalysed by phosphoribosylaminoimidazole-succinocarboxamide synthase: purC (DJ533_02795).
1-(5'-Phosphoribosyl)-5-amino-4-(N-succinocarboxamide)-imidazole <=> 1-(5'-Phosphoribosyl)-5-amino-4-imidazolecarboxamide. 1-(5'-Phosphoribosyl)-5-amino-4-(N-succinocarboxamide)-imidazole <=> Fumarate + 1-(5'-Phosphoribosyl)-5-amino-4-imidazolecarboxamide (R04559, EC 4.3.2.2). Catalysed by adenylosuccinate lyase: purB (DJ533_06970).
1-(5'-Phosphoribosyl)-5-amino-4-imidazolecarboxamide <=> 1-(5'-Phosphoribosyl)-5-formamido-4-imidazolecarboxamide. 10-Formyltetrahydrofolate + 1-(5'-Phosphoribosyl)-5-amino-4-imidazolecarboxamide <=> Tetrahydrofolate + 1-(5'-Phosphoribosyl)-5-formamido-4-imidazolecarboxamide (R04560, EC 2.1.2.3). Catalysed by phosphoribosylaminoimidazolecarboxamide formyltransferase / IMP cyclohydrolase: purH.
5'-Phosphoribosylglycinamide <=> 5'-Phosphoribosyl-N-formylglycinamide. Formate + ATP + 5'-Phosphoribosylglycinamide <=> ADP + Orthophosphate + 5'-Phosphoribosyl-N-formylglycinamide (R06974, EC 6.3.1.21). Catalysed by phosphoribosylglycinamide formyltransferase 2: purT (DJ533_11325).
(2S,3S)-3-Hydroxy-2-methylbutanoyl-CoA <=> 2-Methylacetoacetyl-CoA. (2S,3S)-3-Hydroxy-2-methylbutanoyl-CoA + NAD+ <=> 2-Methylacetoacetyl-CoA + NADH + H+ (R04203, EC 1.1.1.35). Catalysed by 3-hydroxyacyl-CoA dehydrogenase / enoyl-CoA hydratase / 3-hydroxybutyryl-CoA epimerase: DJ533_05770; 3-hydroxyacyl-CoA dehydrogenase / enoyl-CoA hydratase / 3-hydroxybutyryl-CoA epimerase / enoyl-CoA isomerase: fadB.
(2S,3S)-3-Hydroxy-2-methylbutanoyl-CoA <=> 2-Methylbut-2-enoyl-CoA. (2S,3S)-3-Hydroxy-2-methylbutanoyl-CoA <=> 2-Methylbut-2-enoyl-CoA + H2O (R04204, EC 4.2.1.17). Catalysed by enoyl-CoA hydratase: DJ533_09285; 3-hydroxyacyl-CoA dehydrogenase / enoyl-CoA hydratase / 3-hydroxybutyryl-CoA epimerase: DJ533_05770; 3-hydroxyacyl-CoA dehydrogenase / enoyl-CoA hydratase / 3-hydroxybutyryl-CoA epimerase / enoyl-CoA isomerase: fadB.
2-Octaprenyl-6-methoxy-1,4-benzoquinone <=> 2-Octaprenyl-3-methyl-6-methoxy-1,4-benzoquinone. 2-Octaprenyl-6-methoxy-1,4-benzoquinone + S-Adenosyl-L-methionine <=> 2-Octaprenyl-3-methyl-6-methoxy-1,4-benzoquinone + S-Adenosyl-L-homocysteine (R04990). Catalysed by demethylmenaquinone methyltransferase / 2-methoxy-6-polyprenyl-1,4-benzoquinol methylase: ubiE.
2-Octaprenyl-3-methyl-5-hydroxy-6-methoxy-1,4-benzoquinone <=> Ubiquinone-8. 2-Octaprenyl-3-methyl-5-hydroxy-6-methoxy-1,4-benzoquinone + S-Adenosyl-L-methionine <=> Ubiquinone-8 + S-Adenosyl-L-homocysteine (R05614, EC 2.1.1.64). Catalysed by 2-polyprenyl-6-hydroxyphenyl methylase / 3-demethylubiquinone-9 3-methyltransferase: ubiG.
UDP-glucose <=> D-Glucose 1-phosphate. UTP + D-Glucose 1-phosphate <=> Diphosphate + UDP-glucose (R00289, EC 2.7.7.9). Catalysed by UTP--glucose-1-phosphate uridylyltransferase: galU (DJ533_18075).
Enzyme N6-(dihydrolipoyl)lysine + NAD+ <=> Enzyme N6-(lipoyl)lysine + NADH + H+ (R07618, EC 1.8.1.4). Catalysed by dihydrolipoyl dehydrogenase: lpdA, DJ533_15925.

This pathway is Biosynthesis of secondary metabolites - Acinetobacter defluvii.
KEGG pathway adv01110

Modules complete in this genome
Valine/isoleucine biosynthesis, pyruvate => valine / 2-oxobutanoate => isoleucine (M00019)
Cysteine biosynthesis, serine => cysteine (M00021)
Shikimate pathway, phosphoenolpyruvate + erythrose-4P => chorismate (M00022)
Tryptophan biosynthesis, chorismate => tryptophan (M00023)
Phenylalanine biosynthesis, chorismate => phenylpyruvate => phenylalanine (M00024)
Histidine biosynthesis, PRPP => histidine (M00026)
Tyrosine biosynthesis, chorismate => arogenate => tyrosine (M00040)
Glyoxylate cycle (M00012)
Threonine biosynthesis, aspartate => homoserine => threonine (M00018)
Heme biosynthesis, plants and bacteria, glutamate => heme (M00121)
Leucine biosynthesis, 2-oxoisovalerate => 2-oxoisocaproate (M00432)
Siroheme biosynthesis, glutamyl-tRNA => siroheme (M00846)

Related pathways
Glycolysis / Gluconeogenesis; Citrate cycle (TCA cycle); Pentose phosphate pathway; Ascorbate and aldarate metabolism; Ubiquinone and other terpenoid-quinone biosynthesis; Arginine biosynthesis; Purine metabolism; Alanine, aspartate and glutamate metabolism; Glycine, serine and threonine metabolism; Monobactam biosynthesis; Cysteine and methionine metabolism; Valine, leucine and isoleucine degradation; Valine, leucine and isoleucine biosynthesis; Lysine biosynthesis; Carbapenem biosynthesis; Histidine metabolism; Tryptophan metabolism; Phenylalanine, tyrosine and tryptophan biosynthesis; Novobiocin biosynthesis; Phosphonate and phosphinate metabolism; Cyanoamino acid metabolism; Starch and sucrose metabolism; Streptomycin biosynthesis; Glycerophospholipid metabolism; alpha-Linolenic acid metabolism; Glyoxylate and dicarboxylate metabolism; Butanoate metabolism; Riboflavin metabolism; Pantothenate and CoA biosynthesis; Porphyrin metabolism; Terpenoid backbone biosynthesis; Biosynthesis of various plant secondary metabolites
